33038.0 (lanl/friendlyNets): Pentose phosphate pathway
Organism: Mediterraneibacter gnavus
13 reactions and 18 genes.
The model file names no subsystems; reactions are grouped by the subsystem or pathway that their identifiers have in BiGG, VMH, KEGG or MetaCyc, so a group may be only a fragment of its pathway.

1. ATP:D-ribose 5-phosphotransferase, EC 2.7.1.15
   D-Ribose + ATP -> ADP + H+ + ribose-5-phosphate  (cytosol)
   Genes: QRT30422.1 or QRT30023.1 or QRT30946.1

2. D-ribose-5-phosphate aldose-ketose-isomerase, EC 5.3.1.6
   ribose-5-phosphate <-> D-Ribulose5-phosphate  (cytosol)
   Genes: QRT29866.1

3. D-Ribulose-5-phosphate 3-epimerase, EC 5.1.3.1
   D-Ribulose5-phosphate <-> D-Xylulose5-phosphate  (cytosol)
   Genes: QRT29505.1

4. Sedoheptulose-7-phosphate:D-glyceraldehyde-3-phosphate glycolaldehyde transferase, EC 2.2.1.1
   Glyceraldehyde3-phosphate + Sedoheptulose7-phosphate <-> ribose-5-phosphate + D-Xylulose5-phosphate  (cytosol)
   Genes: QRT30123.1 or QRT30613.1 or QRT30122.1 or QRT30614.1

5. ATP:D-ribose-5-phosphate diphosphotransferase, EC 2.7.6.1
   ATP + ribose-5-phosphate <-> AMP + H+ + PRPP  (cytosol)
   Genes: QRT29894.1 or QRT31557.1

6. D-Ribose 1,5-phosphomutase, EC 5.4.2.2, 5.4.2.7
   Ribose 1-phosphate <-> ribose-5-phosphate  (cytosol)
   Genes: QRT29663.1

7. ATP:2-dehydro-3-deoxy-D-gluconate 6-phosphotransferase, EC 2.7.1.178, 2.7.1.45
   ATP + 2-keto-3-deoxygluconate -> ADP + H+ + 2-Keto-3-deoxy-6-phosphogluconate  (cytosol)
   Genes: QRT30830.1 or QRT30498.1

8. 2-dehydro-3-deoxy-D-gluconate-6-phosphate D-glyceraldehyde-3-phosphate-lyase, EC 4.1.2.-, 4.1.2.14
   2-Keto-3-deoxy-6-phosphogluconate <-> Pyruvate + Glyceraldehyde3-phosphate  (cytosol)
   Genes: QRT30829.1

9. sedoheptulose-7-phosphate:D-glyceraldehyde-3-phosphate glyceronetransferase, EC 2.2.1.2
   Sedoheptulose7-phosphate + Glyceraldehyde3-phosphate <-> D-fructose-6-phosphate + D-Erythrose4-phosphate  (cytosol)
   Genes: QRT30124.1 or QRT30547.1

10. 2-deoxy-D-ribose-5-phosphate acetaldehyde-lyase (D-glyceraldehyde-3-phosphate-forming), EC 4.1.2.4
   deoxyribose-5-phosphate <-> Acetaldehyde + Glyceraldehyde3-phosphate  (cytosol)
   Genes: QRT29658.1

11. TRANSALDOL-RXN, EC 2.2.1.2
   Glyceraldehyde3-phosphate + Sedoheptulose7-phosphate -> D-Erythrose4-phosphate + 6-O-phosphonato-beta-D-fructofuranose  (cytosol)

12. 2-Deoxy-D-ribose 1-phosphate 1,5-phosphomutase, EC 5.4.2.7
   deoxyribose-1-phosphate <-> deoxyribose-5-phosphate  (cytosol)
   Genes: QRT29663.1

13. Deoxyribokinase, EC 2.7.1.15
   ADP + H+ + deoxyribose-5-phosphate <-> ATP + Thyminose  (cytosol)
   Genes: QRT30422.1 or QRT30023.1 or QRT30946.1